De Novo Triacylglycerol Biosynthesis TG(16:0/14:0/20:1(11Z)) (PW169757)

Organism: Rattus norvegicus
Category: Metabolic
Propagated by homology from PW018494

Summary
A triglyceride (TG, triacylglycerol, TAG, or triacylglyceride) is an ester derived from glycerol and three fatty acids. Triglycerides are the main constituents of body fat in humans and other animals, as well as vegetable fat. They are also present in the blood to enable the bidirectional transference of adipose fat and blood glucose from the liver, and are a major component of human skin oils. (Wikipedia) De novo biosynthesis of triglycerides is also known as the phosphatidic acid pathway, and it is mainly associated with the liver and adipose tissue. All membrane-localized enzymes are coloured dark green in the image. First, dihydroxyacetone phosphate (or glycerone phosphate) from glycolysis is used by the cytosolic enzyme glycerol-3-phosphate dehydrogenase [NAD(+)] to synthesize sn-glycerol 3-phosphate. Second, the mitochondrial outer membrane enzyme glycerol-3-phosphate acyltransferase esterifies an acyl-group to the sn-1 position of sn-glycerol 3-phosphate to form 1-acyl-sn-glycerol 3-phosphate (lysophosphatidic acid or LPA). The next three steps are localized to the endoplasmic reticulum membrane. The enzyme 1-acyl-sn-glycerol-3-phosphate acyltransferase converts LPA into phosphatidic acid (1,2-diacyl-sn-glycerol 3-phosphate) by esterifying an acyl-group to the sn-2 position of the glycerol backbone. Next, magnesium-dependent phosphatidate phosphatase catalyzes the conversion of phosphatidic acid into diacylglycerol. Last, the enzyme diacylglycerol O-acyltransferase synthesizes triacylglycerol from diacylglycerol and a fatty acyl-CoA.

Reactions among these elements
1. Dihydroxyacetone phosphate + NADH => Glycerol 3-phosphate + NAD; catalysed by Glycerol-3-phosphate dehydrogenase [NAD(+)], cytoplasmic
2. LysoPA(16:0/0:0) + Tetradecanoyl-CoA  => Coenzyme A + PA(16:0/14:0); catalysed by 1-Acyl-sn-glycerol-3-phosphate acyltransferase
3. PA(16:0/14:0) + Water => DG(16:0/14:0/0:0) + Phosphate; catalysed by Phosphatidate phosphatase
4. DG(16:0/14:0/0:0) + Gondoyl-CoA => TG(16:0/14:0/20:1(11Z)) + Coenzyme A; catalysed by Diacylglycerol O-acyltransferase

Proteins
Glycerol-3-phosphate dehydrogenase [NAD(+)], cytoplasmic (Gpd1, Q5I0F4)

Metabolites
Coenzyme A; DG(16:0/14:0/0:0); Dihydroxyacetone phosphate; Glycerol 3-phosphate; Gondoyl-CoA; Hydrogen Ion; LysoPA(16:0/0:0); NAD; NADH; PA(16:0/14:0); Phosphate; Tetradecanoyl-CoA ; TG(16:0/14:0/20:1(11Z)); Water